starting_model (opencobra/cobratoolbox): Pyrimidine Biosynthesis
Organism: Homo sapiens
8 reactions and 6 genes.

- H2O + 2 ATP(4-) + Bicarbonate + L-glutamine => 2 H+ + 2 ADP + phosphate + L-glutamate(1-) + Carbamoyl phosphate in the cytosol. Carbamoyl-phosphate synthase (glutamine-hydrolysing) (EC 6.3.5.5), encoded by CAD.
- L-aspartate(1-) + Carbamoyl phosphate <=> H+ + phosphate + N-Carbamoyl-L-aspartate in the cytosol. ASPCTr, encoded by CAD.
- H2O + (S)-dihydroorotate <=> H+ + N-Carbamoyl-L-aspartate in the cytosol. Dihydroorotase (EC 3.5.2.3), encoded by CAD.
- H2O + ATP(4-) + L-glutamine + UTP => 2 H+ + ADP + phosphate + L-glutamate(1-) + CTP in the cytosol. CTP synthase (glutamine) (EC 6.3.4.2), encoded by (CTPS2) or (CTPS2).
- ubiquinone-10 [mitochondrion] + (S)-dihydroorotate [cytosol] => Ubiquinol-10 [mitochondrion] + Orotate [cytosol]. Dihydoorotic acid dehydrogenase (quinone10), encoded by DHODH.
- Diphosphate + Orotidine 5'-phosphate <=> 5-Phospho-alpha-D-ribose 1-diphosphate + Orotate in the cytosol. Orotate phosphoribosyltransferase (EC 2.4.2.10), encoded by UMPS.
- H+ + Orotidine 5'-phosphate => CO2 + UMP in the cytosol. Orotidine-5'-phosphate decarboxylase (EC 4.1.1.23), encoded by UMPS.
- ATP(4-) + Uridine => H+ + ADP + UMP in the cytosol. Uridine kinase  ATPUridine (EC 2.7.1.213, 2.7.1.48), encoded by (UCK2) or (UCK1).

Genes: CAD, CTPS2, DHODH, UMPS, UCK2, UCK1